De Novo Triacylglycerol Biosynthesis TG(24:0/15:0/20:3(5Z,8Z,11Z)) (SMP0020099, PW020974)

Organism: Homo sapiens
Category: Metabolic

Summary
A triglyceride (TG, triacylglycerol, TAG, or triacylglyceride) is an ester derived from glycerol and three fatty acids. Triglycerides are the main constituents of body fat in humans and other animals, as well as vegetable fat. They are also present in the blood to enable the bidirectional transference of adipose fat and blood glucose from the liver, and are a major component of human skin oils. (Wikipedia) De novo biosynthesis of triglycerides is also known as the phosphatidic acid pathway, and it is mainly associated with the liver and adipose tissue. All membrane-localized enzymes are coloured dark green in the image. First, dihydroxyacetone phosphate (or glycerone phosphate) from glycolysis is used by the cytosolic enzyme glycerol-3-phosphate dehydrogenase [NAD(+)] to synthesize sn-glycerol 3-phosphate. Second, the mitochondrial outer membrane enzyme glycerol-3-phosphate acyltransferase esterifies an acyl-group to the sn-1 position of sn-glycerol 3-phosphate to form 1-acyl-sn-glycerol 3-phosphate (lysophosphatidic acid or LPA). The next three steps are localized to the endoplasmic reticulum membrane. The enzyme 1-acyl-sn-glycerol-3-phosphate acyltransferase converts LPA into phosphatidic acid (1,2-diacyl-sn-glycerol 3-phosphate) by esterifying an acyl-group to the sn-2 position of the glycerol backbone. Next, magnesium-dependent phosphatidate phosphatase catalyzes the conversion of phosphatidic acid into diacylglycerol. Last, the enzyme diacylglycerol O-acyltransferase synthesizes triacylglycerol from diacylglycerol and a fatty acyl-CoA.

Reactions and transport
1. NADH + Dihydroxyacetone phosphate + Hydrogen Ion => NAD + Glycerol 3-phosphate; catalyst: Glycerol-3-phosphate dehydrogenase [NAD(+)], cytoplasmic (GPD1)
2. Tetracosanoyl-CoA + Glycerol 3-phosphate => Coenzyme A + LPA(24:0/0:0); catalyst: Glycerol-3-phosphate acyltransferase 1, mitochondrial (GPAM)
3. Pentadecanoyl-CoA + LPA(24:0/0:0) => Coenzyme A + PA(24:0/15:0); catalyst: 1-acyl-sn-glycerol-3-phosphate acyltransferase alpha (AGPAT1)
4. Water + PA(24:0/15:0) => Phosphate + DG(24:0/15:0/0:0); catalyst: Phosphatidate phosphatase LPIN1 (LPIN1)
5. Meadoyl-CoA + DG(24:0/15:0/0:0) => Coenzyme A + TG(24:0/15:0/20:3(5Z,8Z,11Z)); catalyst: Diacylglycerol O-acyltransferase 1 (DGAT1)

Linked pathways
Glycolysis via Dihydroxyacetone phosphate

Proteins
Glycerol-3-phosphate acyltransferase 1, mitochondrial (GPAM, Q9HCL2); Glycerol-3-phosphate dehydrogenase [NAD(+)], cytoplasmic (GPD1, P21695); 1-acyl-sn-glycerol-3-phosphate acyltransferase alpha (AGPAT1, Q99943); Diacylglycerol O-acyltransferase 1 (DGAT1, O75907); Phosphatidate phosphatase LPIN1 (LPIN1, Q14693)

Metabolites
Coenzyme A; DG(24:0/15:0/0:0); Dihydroxyacetone phosphate; Glycerol 3-phosphate; Hydrogen Ion; LPA(24:0/0:0); Meadoyl-CoA; NAD; NADH; PA(24:0/15:0); Pentadecanoyl-CoA; Phosphate; TG(24:0/15:0/20:3(5Z,8Z,11Z)); Tetracosanoyl-CoA; Water

References
PMID 18238778, PMID 21873652, PMID 16214399, PMID 8944226, PMID 24549054, PMID 7772607, PMID 14702039, PMID 17974005